One subsystem of iCN718 strain model 470.3044, a genome-scale metabolic model of Acinetobacter baumannii strain 470.3044: 11 reactions and 9 genes.

reaction | equation | compartment | EC | gene rule | PMID
UDP-N-acetylmuramoyl-L-alanine synthetase | L-Alanine + ATP C10H12N5O13P3 + UDP-N-acetylmuramate → ADP C10H12N5O10P2 + H+ + Phosphate + UDP-N-acetylmuramoyl-L-alanine | cytosol | 6.3.2.8 | ABAYE0149 | -
UDP-N-acetylmuramoyl-L-alanyl-D-glutamate synthetase | ATP C10H12N5O13P3 + D-Glutamate + UDP-N-acetylmuramoyl-L-alanine → ADP C10H12N5O10P2 + H+ + Phosphate + UDP-N-acetylmuramoyl-L-alanyl-D-glutamate | cytosol | 6.3.2.9 | ABAYE3524 | -
UDP-N-acetylmuramoyl-L-alanyl-D-glutamyl-meso-2,6-diaminopimelate synthetase | Meso-2,6-Diaminoheptanedioate + ATP C10H12N5O13P3 + UDP-N-acetylmuramoyl-L-alanyl-D-glutamate → ADP C10H12N5O10P2 + H+ + Phosphate + UDP-N-acetylmuramoyl-L-alanyl-D-gamma-glutamyl-meso-2,6-diaminopimelate | cytosol | 6.3.2.13 | ABAYE0283 | -
UDP-N-acetylmuramoyl-L-alanyl-D-glutamyl-meso-2,6-diaminopimeloyl-D-alanyl-D-alanine synthetase | D-Alanyl-D-alanine + ATP C10H12N5O13P3 + UDP-N-acetylmuramoyl-L-alanyl-D-gamma-glutamyl-meso-2,6-diaminopimelate → ADP C10H12N5O10P2 + H+ + Phosphate + UDP-N-acetylmuramoyl-L-alanyl-D-glutamyl-meso-2,6-diaminopimeloyl-D-alanyl-D-alanine | cytosol | 6.3.2.10 | ABAYE0284 | -
Phospho-N-acetylmuramoyl-pentapeptide-transferase (meso-2,6-diaminopimelate) | Undecaprenyl phosphate + UDP-N-acetylmuramoyl-L-alanyl-D-glutamyl-meso-2,6-diaminopimeloyl-D-alanyl-D-alanine → Undecaprenyl-diphospho-N-acetylmuramoyl-L-alanyl-D-glutamyl-meso-2,6-diaminopimeloyl-D-alanyl-D-alanine + UMP C9H11N2O9P | cytosol | 2.7.8.13 | ABAYE0285 | -
UDP-N-acetylglucosamine-N-acetylmuramyl-(pentapeptide)pyrophosphoryl-undecaprenol N-acetylglucosamine transferase | UDP-N-acetyl-D-glucosamine + Undecaprenyl-diphospho-N-acetylmuramoyl-L-alanyl-D-glutamyl-meso-2,6-diaminopimeloyl-D-alanyl-D-alanine → H+ + Undecaprenyl-diphospho-N-acetylmuramoyl-(N-acetylglucosamine)-L-ala-D-glu-meso-2,6-diaminopimeloyl-D-ala-D-ala + UDP C9H11N2O12P2 | cytosol | 2.4.1.227 | ABAYE0148 | -
GLNSP3 | ATP C10H12N5O13P3 + Ammonium + Undecaprenyl-diphospho-N-acetylmuramoyl-(N-acetylglucosamine)-L-ala-D-glu-meso-2,6-diaminopimeloyl-D-ala-D-ala → ADP C10H12N5O10P2 + H+ + Phosphate + Undecaprenyl-diphospho-N-acetylmuramoyl-(N-acetylglucosamine)-L-alanyl-D-glutaminyl-meso-2,6-diaminopimeloyl-D-alanyl-D-alanine | cytosol | 6.3.1.2 | ABAYE1126 or ABAYE1425 | -
PPEPTIDO | Undecaprenyl-diphospho-N-acetylmuramoyl-(N-acetylglucosamine)-L-alanyl-D-glutaminyl-meso-2,6-diaminopimeloyl-D-alanyl-D-alanine → Ppeptido + Undecaprenyl diphosphate | cytosol | - | - | -
PEPTIDO | D-Alanine [cytosol] + Ppeptido [cytosol] → 0.8 D-Alanine [extracellular space] + 0.9208 Peptido [cytosol] | several | - | - | -
Undecaprenyl-diphosphatase | H2O + Undecaprenyl diphosphate → H+ + Phosphate + Undecaprenyl phosphate | cytosol | - | ABAYE0716 | -
LADMA6 | 5 Glycine + Undecaprenyl-diphospho-N-acetylmuramoyl-L-alanyl-D-glutamyl-meso-2,6-diaminopimeloyl-D-alanyl-D-alanine → Undecaprenyl-diphospho-N-acetylmuramoyl-(N-acetylglucosamine)-L-alanyl-D-glutaminyl-meso-2,6-diaminopimeloyl-D-alanyl-D-alanine | cytosol | - | - | -

Genes: ABAYE0149, ABAYE3524, ABAYE0283, ABAYE0284, ABAYE0285, ABAYE0148, ABAYE1126, ABAYE1425, ABAYE0716

Subsystem: Peptidoglycan biosynthesis